Fluorobenzoate degradation in Sinorhizobium meliloti Rm41
Subsystem of Path2Models BMID000000142672, a genome-scale metabolic model of Sinorhizobium meliloti Rm41. It holds 3 reactions and 3 genes.
The model assigns no subsystems; reactions are grouped by the KEGG pathway of their KEGG reaction, so a group may be only a fragment of its pathway. Arrows are two-way because the pipeline did not curate directions.

1. 4-fluoromuconolactone lactonohydrolase, EC 3.1.1.45
   H2O + 4-Fluoromuconolactone <=> 2 H(+) + maleylacetate + fluoride  (intracellular)
   Genes: BN406_00419
   KEGG R08121

2. 5-fluoromuconolactone lactonohydrolase, EC 3.1.1.45
   H2O + 5-Fluoromuconolactone <=> 2 H(+) + maleylacetate + fluoride  (intracellular)
   Genes: BN406_00419
   KEGG R08120

3. 3,5-dibromo-4-hydroxybenzamide hydro-lyase (nitrile-forming), EC 4.2.1.84
   H2O + 3,5-dibromo-4-oxidobenzonitrile(1-) <=> 3,5-Dibromo-4-hydroxybenzamide  (intracellular)
   Genes: BN406_01927 or BN406_01929
   KEGG R07780